Organism: Acinetobacter baylyi (strain ATCC 33305 / BD413 / ADP1)
Category: Metabolite Pathway / Metabolic
Propagated by homology from SMP0641450

## Summary
Phospholipids are membrane components in E. coli. The major phospholipids of E. coli are phosphatidylethanolamine, phosphatidylglycerol, and cardiolipin. All phospholipids contain sn-glycerol-3-phosphate esterified with fatty acids at the sn-1 and sn-2 positions. The reaction starts from a glycerone phosphate (dihydroxyacetone phosphate) produced in glycolysis. The glycerone phosphate is transformed into an sn-glycerol 3-phosphate (glycerol 3 phosphate) by NADPH-driven glycerol-3-phosphate dehydrogenase. sn-Glycerol 3-phosphate is transformed to a 1-acyl-sn-glycerol 3-phosphate (lysophosphatidic acid). This can be achieved by an sn-glycerol-3-phosphate acyltransferase that interacts either with a long-chain acyl-CoA or with an acyl-[acp]. The 1-acyl-sn-glycerol 3-phosphate is transformed into a 1,2-diacyl-sn-glycerol 3-phosphate (phosphatidic acid) through a 1-acylglycerol-3-phosphate O-acyltransferase. This compound is then converted into a CPD-diacylglycerol through a CTP phosphatidate cytididyltransferase. CPD-diacylglycerol can be transformed either into an L-1-phosphatidylserine or an L-1-phosphatidylglycerol-phosphate through a phosphatidylserine synthase or a phosphatidylglycerophosphate synthase, respectively. The L-1-phosphatidylserine transforms into L-1-phosphatidylethanolamine through a phosphatidylserine decarboxylase. On the other hand, L-1-phosphatidylglycerol-phosphate gets transformed into an L-1-phosphatidyl-glycerol through a phosphatidylglycerophosphatase. These 2 products combine to produce a cardiolipin and an ethanolamine. The L-1 phosphatidyl-glycerol can also interact with cardiolipin synthase resulting in a glycerol and a cardiolipin.

Pathway: Cardiolipin Biosynthesis CL(16:1(9Z)/14:0/16:1(9Z)/14:0) (SMP0672295)